One subsystem of RA8 (SystemsBioinformatics/pub-data), a genome-scale metabolic model of Pseudomonas putida KT2440: 4 reactions and 6 genes.

1. phosphoglucose isomerase;glucose-6-phosphate isomerase;Glucose-6-phosphate isomerase;glucose 6-phosphate isomerase;phosphohexose isomerase, EC 5.3.1.9
   D-glucose-6-phosphate <=> beta-D-fructofuranose 6-phosphate  (system)
   Genes: PP_1808 or PP_4701

2. mannose-6-phosphate isomerase;phosphomannose isomerase, EC 5.3.1.8
   D-mannose-6-phosphate <=> beta-D-fructofuranose 6-phosphate  (system)
   Genes: PP_1277 or PP_1776

3. GDP-D-mannose pyrophosphorylase;mannose-1-phosphate-guanyltransferase;mannose-1-phosphate guanylyltransferase, EC 2.7.7.13
   GTP + alpha-D-mannose 1-phosphate + H+ => GDP-alpha-D-mannose + diphosphate  (system)
   Genes: PP_1277 or PP_1776

4. phosphomannomutase;phosphomannose mutase, EC 5.4.2.8
   alpha-D-mannose 1-phosphate <=> D-mannose-6-phosphate  (system)
   Genes: PP_1777 or PP_5288

Genes: PP_1808, PP_4701, PP_1277, PP_1776, PP_1777, PP_5288

Subsystem: GDP-mannose biosynthesis